AGORA2 Streptococcus agalactiae GB00112: Vitamin B12 metabolism
Organism: Streptococcus agalactiae GB00112
9 reactions.

1. Cobinamide adenyltransferase, EC 2.5.1.17
   ATP + Cobinamide + proton ⇌ Adenosyl cobinamide + triphosphate(5-)  (cytosol)
   MetaNetX MNXR81868

2. Adenosyl cobinamide kinase, EC 2.7.1.156
   Adenosyl cobinamide + ATP → Adenosyl cobinamide phosphate + ADP + proton  (cytosol)
   MetaNetX MNXR81559

3. Adenosyl cobinamide phosphate guanyltransferase, EC 2.7.1.156
   Adenosyl cobinamide phosphate + GTP + proton → Adenosine-GDP-cobinamide + Diphosphate  (cytosol)
   MetaNetX MNXR356

4. Adenosylcobalamin 5-phosphate synthase, EC 3.1.3.73
   Adenosine-GDP-cobinamide + N1-(alpha-D-ribosyl)-5,6-dimethylbenzimidazole → Adenosylcobalamin + GMP + proton  (cytosol)
   MetaNetX MNXR81563

5. protoporphyrinogen oxidase (anaerobic), EC 1.3.3.4
   3 Fumarate + Protoporphyrinogen IX → Protoporphyrin + 3 Succinate  (cytosol)
   MetaNetX MNXR69778

6. alpha-ribazole 5-phosphate phosphatase, EC 3.1.3.-
   N1-(5-Phospho-alpha-D-ribosyl)-5,6-dimethylbenzimidazole + Water → hydrogenphosphate + N1-(alpha-D-ribosyl)-5,6-dimethylbenzimidazole  (cytosol)
   MetaNetX MNXR4671

7. uroporphyrinogen methyltransferase, EC 2.1.1.107
   2 S-Adenosyl-L-methionine + Uroporphyrinogen III → 2 S-Adenosyl-L-homocysteine + dihydrosirohydrochlorin + proton  (cytosol)
   MetaNetX MNXR5286

8. sirohydrochlorin dehydrogenase (NAD), EC 1.3.1.76, 2.1.1.107
   dihydrosirohydrochlorin + Nicotinamide adenine dinucleotide → proton + Nicotinamide adenine dinucleotide - reduced + sirohydrochlorin  (cytosol)
   MetaNetX MNXR69898

9. sirohydrochlorin ferrochelatase, EC 2.1.1.107, 1.3.1.76, 4.99.1.4
   Fe2+ + sirohydrochlorin → 3 proton + Siroheme  (cytosol)
   MetaNetX MNXR69900